One subsystem of 2702.101 (emmamglass/bacterialvaginosis_interactions), a genome-scale metabolic model of Gardnerella vaginalis: 11 reactions and 7 genes.
The model file names no subsystems; reactions are grouped by the subsystem or pathway that their identifiers have in BiGG, VMH, KEGG or MetaCyc, so a group may be only a fragment of its pathway.
The model names genes by KEGG entries, such as gva:HMPREF0424_0899. These are probably homologs, not this organism's own genes.

- 10-Formyltetrahydrofolate + L-Methionyl-tRNA ⇌ Tetrahydrofolate + N-Formylmethionyl-tRNA + H+ in the cytosol. 10-Formyltetrahydrofolate:L-methionyl-tRNA N-formyltransferase (EC 2.1.2.9), encoded by gva:HMPREF0424_0899 or thef:E1B22_08265 or thep:DYI95_004580.
- N-Formyl-GAR + 2 H+ + Tetrahydrofolate ⇌ GAR + H2O + 5-10-Methenyltetrahydrofolate in the cytosol. N2-Formyl-N1-(5-phospho-D-ribosyl)glycinamide formyltransferase (EC 2.1.2.2), encoded by gva:HMPREF0424_1029.
- H+ + 10-Formyltetrahydrofolate ⇌ 5-10-Methenyltetrahydrofolate + H2O in the cytosol. Methenyltetrahydrofolate Cyclohydrolase (EC 3.5.4.9), encoded by gvg:HMPREF0421_20985.
- NADPH + 5-10-Methenyltetrahydrofolate ⇌ NADP + 5-10-Methylenetetrahydrofolate in the cytosol. Methylenetetrahydrofolate Dehydrogenase (Nadp+) (EC 1.5.1.5), encoded by gvg:HMPREF0421_20985.
- ATP + Formate + Tetrahydrofolate ⇌ ADP + Phosphate + 10-Formyltetrahydrofolate in the cytosol. Formate--Tetrahydrofolate Ligase (EC 6.3.4.3), encoded by gvg:HMPREF0421_20275.
- Folate + 2 NADPH + 2 H+ ⇌ 2 NADP + Tetrahydrofolate in the cytosol. 5,6,7,8-Tetrahydrofolate:Nadp+ Oxidoreductase (EC 1.5.1.3), encoded by gvg:HMPREF0421_20548.
- NADP + Tetrahydrofolate ⇌ NADPH + H+ + Dihydrofolate in the cytosol. 5,6,7,8-tetrahydrofolate:NADP+ oxidoreductase (EC 1.5.1.3), encoded by gvg:HMPREF0421_20548.
- NAD + Dihydrofolate ⇌ NADH + H+ + Folate in the cytosol. Dihydrofolate:NAD+ oxidoreductase (EC 1.5.1.3), encoded by gvg:HMPREF0421_20548.
- 2 NAD + Tetrahydrofolate ⇌ 2 NADH + 2 H+ + Folate in the cytosol. 5,6,7,8-Tetrahydrofolate:NAD+ oxidoreductase (EC 1.5.1.3), encoded by gvg:HMPREF0421_20548.
- NADP + Dihydrofolate ⇌ NADPH + H+ + Folate in the cytosol. Dihydrofolate:NADP+ oxidoreductase (EC 1.5.1.3), encoded by gvg:HMPREF0421_20548.
- NADH + H+ + Dihydrofolate ⇌ NAD + Tetrahydrofolate in the cytosol. 5,6,7,8-Tetrahydrofolate:NAD+ oxidoreductase (EC 1.5.1.3), encoded by gvg:HMPREF0421_20548.

Subsystem: One carbon pool by folate